# Metabolic pathways - Blastochloris viridis (part 4 of 7)
KEGG pathway bvr01100
Organism: Blastochloris viridis (Prokaryotes > Bacteria > Alphaproteobacteria > Blastochloris)
Derived from the reference map by orthology, which does not show that the pathway is active here.

[KDO2-lipid A biosynthesis, Raetz pathway, LpxL-LpxM type (module M00060, partly present)]
Step 6: Lipid A disaccharide <=> 2,3,2'3'-Tetrakis(3-hydroxytetradecanoyl)-D-glucosaminyl-1,6-beta-D-glucosamine 1,4'-bisphosphate. ATP + Lipid A disaccharide <=> ADP + 2,3,2'3'-Tetrakis(3-hydroxytetradecanoyl)-D-glucosaminyl-1,6-beta-D-glucosamine 1,4'-bisphosphate (R04657, EC 2.7.1.130). Catalysed by tetraacyldisaccharide 4'-kinase: BVIR_746.
Step 7: 2,3,2'3'-Tetrakis(3-hydroxytetradecanoyl)-D-glucosaminyl-1,6-beta-D-glucosamine 1,4'-bisphosphate <=> 3-Deoxy-D-manno-octulosonyl-lipid IV(A). 2,3,2'3'-Tetrakis(3-hydroxytetradecanoyl)-D-glucosaminyl-1,6-beta-D-glucosamine 1,4'-bisphosphate + CMP-3-deoxy-D-manno-octulosonate <=> 3-Deoxy-D-manno-octulosonyl-lipid IV(A) + CMP (R04658, EC 2.4.99.12). Catalysed by 3-deoxy-D-manno-octulosonic-acid transferase: BVIR_747.
Step 8: 3-Deoxy-D-manno-octulosonyl-lipid IV(A) <=> KDO2-lipid IVA. 3-Deoxy-D-manno-octulosonyl-lipid IV(A) + CMP-3-deoxy-D-manno-octulosonate <=> KDO2-lipid IVA + CMP (R05074, EC 2.4.99.13). Catalysed by 3-deoxy-D-manno-octulosonic-acid transferase: BVIR_747.
Step 9: KDO2-lipid IVA <=> Lauroyl-KDO2-lipid IV(A). Dodecanoyl-[acyl-carrier protein] + KDO2-lipid IVA <=> Lauroyl-KDO2-lipid IV(A) + Acyl-carrier protein (R05146, EC 2.3.1.241). Catalysed by Kdo2-lipid IVA lauroyltransferase/acyltransferase: BVIR_1049.
Step 10: Lauroyl-KDO2-lipid IV(A) <=> KDO2-lipid A. Reaction R05075. No gene is listed for this step.

[Methionine biosynthesis, aspartate => homoserine => methionine (module M00017, partly present)]
Step 1: L-Aspartate <=> 4-Phospho-L-aspartate. Reaction R00480 (BVIR_299), as in step 1 of module M00016.
Step 2: 4-Phospho-L-aspartate <=> L-Aspartate 4-semialdehyde. Reaction R02291 (BVIR_3302), as in step 2 of module M00016.
Step 3: L-Aspartate 4-semialdehyde <=> L-Homoserine. Reaction R01773 (BVIR_1758), as in step 3 of module M00018. Alternatively: Reaction R01775 (BVIR_1758), as in step 3 of module M00018.
Step 4: L-Homoserine <=> O-Succinyl-L-homoserine. Succinyl-CoA + L-Homoserine <=> CoA + O-Succinyl-L-homoserine (R01777, EC 2.3.1.46). Catalysed by homoserine O-acetyltransferase/O-succinyltransferase: BVIR_158.
Step 5: O-Succinyl-L-homoserine <=> L-Cystathionine. Reaction R03260. No gene is listed for this step.
Step 6: From the product of step 3: L-Homoserine <=> O-Phospho-L-homoserine. Reaction R01771 (BVIR_2737), as in step 4 of module M00018.
Step 7: O-Phospho-L-homoserine <=> L-Cystathionine. Reaction R13363. No gene is listed for this step.
Step 8: L-Cystathionine <=> L-Homocysteine. L-Cystathionine + H2O <=> L-Homocysteine + Ammonia + Pyruvate (R01286, EC 4.4.1.13). Catalysed by cysteine-S-conjugate beta-lyase: BVIR_1527.
Step 9: L-Homocysteine <=> L-Methionine. 5-Methyltetrahydrofolate + L-Homocysteine <=> Tetrahydrofolate + L-Methionine (R00946, EC 2.1.1.13). Catalysed by 5-methyltetrahydrofolate--homocysteine methyltransferase: BVIR_386. Alternatively: 5-Methyltetrahydropteroyltri-L-glutamate + L-Homocysteine <=> Tetrahydropteroyltri-L-glutamate + L-Methionine (R04405, EC 2.1.1.14). Catalysed by 5-methyltetrahydropteroyltriglutamate--homocysteine methyltransferase: BVIR_2112.

[Heme biosynthesis, plants and bacteria, glutamate => heme (module M00121, partly present)]
Step 1: L-Glutamate <=> L-Glutamyl-tRNA(Glu). tRNA(Glu) + L-Glutamate + ATP <=> L-Glutamyl-tRNA(Glu) + Diphosphate + AMP (R05578, EC 6.1.1.17). Catalysed by glutamyl-tRNA synthetase: BVIR_2422.
Step 2: L-Glutamyl-tRNA(Glu) <=> (S)-4-Amino-5-oxopentanoate. Reaction R04109. No gene is listed for this step.
Step 3: (S)-4-Amino-5-oxopentanoate <=> 5-Aminolevulinate. 5-Aminolevulinate <=> (S)-4-Amino-5-oxopentanoate (R02272, EC 5.4.3.8). Catalysed by glutamate-1-semialdehyde 2,1-aminomutase: BVIR_346.
Step 4: 5-Aminolevulinate <=> Porphobilinogen. 2 5-Aminolevulinate <=> Porphobilinogen + 2 H2O (R00036, EC 4.2.1.24). Catalysed by porphobilinogen synthase: BVIR_831.
Step 5: Porphobilinogen <=> Hydroxymethylbilane. 4 Porphobilinogen + H2O <=> Hydroxymethylbilane + 4 Ammonia (R00084, EC 2.5.1.61). Catalysed by hydroxymethylbilane synthase: BVIR_134.
Step 6: Hydroxymethylbilane <=> Uroporphyrinogen III. Reaction R03165. No gene is listed for this step.
Step 7: Uroporphyrinogen III <=> Coproporphyrinogen III. Uroporphyrinogen III <=> Coproporphyrinogen III + 4 CO2 (R03197, EC 4.1.1.37). Catalysed by uroporphyrinogen decarboxylase: BVIR_3288.
Step 8: Coproporphyrinogen III <=> Protoporphyrinogen IX. Coproporphyrinogen III + Oxygen <=> Protoporphyrinogen IX + 2 CO2 + 2 H2O (R03220, EC 1.3.3.3). Catalysed by coproporphyrinogen III oxidase: BVIR_2487. Alternatively: Coproporphyrinogen III + 2 S-Adenosyl-L-methionine <=> Protoporphyrinogen IX + 2 CO2 + 2 L-Methionine + 2 5'-Deoxyadenosine (R06895, EC 1.3.98.3). Catalysed by oxygen-independent coproporphyrinogen III oxidase: BVIR_2883.
Step 9: Protoporphyrinogen IX <=> Protoporphyrin. Protoporphyrinogen IX + 3 Acceptor <=> Protoporphyrin + 3 Reduced acceptor (R12605, EC 1.3.99.-). Catalysed by protoporphyrinogen IX oxidase: BVIR_3289.
Step 10: Protoporphyrin <=> Heme. Protoporphyrin + Fe2+ <=> Heme + 2 H+ (R00310, EC 4.98.1.1). Catalysed by protoporphyrin/coproporphyrin ferrochelatase: BVIR_713.

[Cobalamin biosynthesis, cobyrinate a,c-diamide => cobalamin (module M00122, partly present)]
Step 1: Cob(II)yrinate a,c diamide <=> Adenosyl cobyrinate a,c diamide. Reaction R12184. No gene is listed for this step.
Step 2: Adenosyl cobyrinate a,c diamide <=> Adenosyl cobyrinate hexaamide. Adenosyl cobyrinate a,c diamide + 4 L-Glutamine + 4 ATP + 4 H2O <=> Adenosyl cobyrinate hexaamide + 4 L-Glutamate + 4 Orthophosphate + 4 ADP (R05225, EC 6.3.5.10). Catalysed by adenosylcobyric acid synthase: BVIR_1811, BVIR_1995.
Step 3: Adenosyl cobyrinate hexaamide <=> Adenosyl cobinamide. ATP + Adenosyl cobyrinate hexaamide + (R)-1-Aminopropan-2-ol <=> ADP + Orthophosphate + Adenosyl cobinamide (R07302, EC 6.3.1.10). Catalysed by cobalamin biosynthesis protein CobC: BVIR_1291; adenosylcobinamide-phosphate synthase: BVIR_1292.
Step 4: Adenosyl cobinamide <=> Adenosyl cobinamide phosphate. Adenosyl cobinamide + ATP <=> Adenosyl cobinamide phosphate + ADP (R05221, EC 2.7.1.156). Catalysed by adenosylcobinamide kinase / adenosylcobinamide-phosphate guanylyltransferase: BVIR_1992. Alternatively: Adenosyl cobinamide + GTP <=> Adenosyl cobinamide phosphate + GDP (R06558, EC 2.7.1.156). Catalysed by adenosylcobinamide kinase / adenosylcobinamide-phosphate guanylyltransferase: BVIR_1992.
Alternative to steps 3-4: Adenosyl cobyrinate hexaamide <=> Adenosyl cobinamide phosphate. Adenosyl cobyrinate hexaamide + D-1-Aminopropan-2-ol O-phosphate + ATP <=> Adenosyl cobinamide phosphate + ADP + Orthophosphate (R06529, EC 6.3.1.10). Catalysed by cobalamin biosynthesis protein CobC: BVIR_1291; adenosylcobinamide-phosphate synthase: BVIR_1292.
Step 5: Adenosyl cobinamide phosphate <=> Adenosine-GDP-cobinamide. Adenosyl cobinamide phosphate + GTP <=> Adenosine-GDP-cobinamide + Diphosphate (R05222, EC 2.7.7.62). Catalysed by adenosylcobinamide kinase / adenosylcobinamide-phosphate guanylyltransferase: BVIR_1992.
Step 6: New starting compound: Dimethylbenzimidazole <=> N1-(5-Phospho-alpha-D-ribosyl)-5,6-dimethylbenzimidazole. Nicotinate D-ribonucleotide + Dimethylbenzimidazole <=> Nicotinate + N1-(5-Phospho-alpha-D-ribosyl)-5,6-dimethylbenzimidazole + H+ (R04148, EC 2.4.2.21). Catalysed by nicotinate-nucleotide--dimethylbenzimidazole phosphoribosyltransferase: BVIR_849.
Step 7: N1-(5-Phospho-alpha-D-ribosyl)-5,6-dimethylbenzimidazole <=> alpha-Ribazole. N1-(5-Phospho-alpha-D-ribosyl)-5,6-dimethylbenzimidazole + H2O <=> alpha-Ribazole + Orthophosphate (R04594, EC 3.1.3.73). Catalysed by alpha-ribazole phosphatase: BVIR_1994.
Step 8: Adenosine-GDP-cobinamide + alpha-Ribazole <=> Cobamide coenzyme. Cobamide coenzyme + GMP <=> Adenosine-GDP-cobinamide + alpha-Ribazole (R05223, EC 2.7.8.26). Catalysed by adenosylcobinamide-GDP ribazoletransferase: BVIR_1993.

[Riboflavin biosynthesis, plants and bacteria, GTP => riboflavin/FMN/FAD (module M00125, partly present)]
Step 1: GTP <=> 2,5-Diamino-6-(5-phospho-D-ribosylamino)pyrimidin-4(3H)-one. GTP + 4 H2O <=> Formate + 2,5-Diamino-6-(5-phospho-D-ribosylamino)pyrimidin-4(3H)-one + 2 Orthophosphate (R00425, EC 3.5.4.25). Catalysed by GTP cyclohydrolase II: BVIR_3035; 3,4-dihydroxy 2-butanone 4-phosphate synthase / GTP cyclohydrolase II: BVIR_1959.
Step 2: 2,5-Diamino-6-(5-phospho-D-ribosylamino)pyrimidin-4(3H)-one <=> 5-Amino-6-(5'-phosphoribosylamino)uracil. 2,5-Diamino-6-(5-phospho-D-ribosylamino)pyrimidin-4(3H)-one + H2O <=> 5-Amino-6-(5'-phosphoribosylamino)uracil + Ammonia (R03459, EC 3.5.4.26). Catalysed by diaminohydroxyphosphoribosylaminopyrimidine deaminase / 5-amino-6-(5-phosphoribosylamino)uracil reductase: BVIR_2188.
Step 3: 5-Amino-6-(5'-phosphoribosylamino)uracil <=> 5-Amino-6-(5'-phospho-D-ribitylamino)uracil. 5-Amino-6-(5'-phospho-D-ribitylamino)uracil + NADP+ <=> 5-Amino-6-(5'-phosphoribosylamino)uracil + NADPH + H+ (R03458, EC 1.1.1.193). Catalysed by diaminohydroxyphosphoribosylaminopyrimidine deaminase / 5-amino-6-(5-phosphoribosylamino)uracil reductase: BVIR_2188.
Step 4: 5-Amino-6-(5'-phospho-D-ribitylamino)uracil <=> 5-Amino-6-(1-D-ribitylamino)uracil. Reaction R07280. No gene is listed for this step.
Step 5: New starting compound: D-Ribulose 5-phosphate <=> L-3,4-Dihydroxybutan-2-one 4-phosphate. D-Ribulose 5-phosphate <=> L-3,4-Dihydroxybutan-2-one 4-phosphate + Formate (R07281, EC 4.1.99.12). Catalysed by 3,4-dihydroxy 2-butanone 4-phosphate synthase / GTP cyclohydrolase II: BVIR_1959.
Step 6: 5-Amino-6-(1-D-ribitylamino)uracil + L-3,4-Dihydroxybutan-2-one 4-phosphate <=> 6,7-Dimethyl-8-(D-ribityl)lumazine. 5-Amino-6-(1-D-ribitylamino)uracil + L-3,4-Dihydroxybutan-2-one 4-phosphate <=> 6,7-Dimethyl-8-(D-ribityl)lumazine + 2 H2O + Orthophosphate (R04457, EC 2.5.1.78). Catalysed by 6,7-dimethyl-8-ribityllumazine synthase: BVIR_2186.
Step 7: 6,7-Dimethyl-8-(D-ribityl)lumazine <=> Riboflavin. 2 6,7-Dimethyl-8-(D-ribityl)lumazine <=> Riboflavin + 5-Amino-6-(1-D-ribitylamino)uracil (R00066, EC 2.5.1.9). Catalysed by riboflavin synthase: BVIR_2187.
Step 8: Riboflavin <=> FMN. ATP + Riboflavin <=> ADP + FMN (R00549, EC 2.7.1.26). Catalysed by riboflavin kinase / FMN adenylyltransferase: BVIR_2706.
Step 9: FMN <=> FAD. ATP + FMN <=> Diphosphate + FAD (R00161, EC 2.7.7.2). Catalysed by riboflavin kinase / FMN adenylyltransferase: BVIR_2706.

[Deoxyribonucleotide biosynthesis, ADP/GDP/CDP/UDP => dATP/dGTP/dCTP/dUTP (module M00053, partly present)]
Step 1: ADP <=> dADP. dADP + Thioredoxin disulfide + H2O <=> Thioredoxin + ADP (R02017, EC 1.17.4.1). Catalysed by ribonucleoside-diphosphate reductase alpha chain: BVIR_1098.
Step 2: dADP <=> dATP. ATP + dADP <=> ADP + dATP (R01137, EC 2.7.4.6). Catalysed by nucleoside-diphosphate kinase: BVIR_1070.
Step 3: New starting compound: GDP <=> dGDP. dGDP + Thioredoxin disulfide + H2O <=> GDP + Thioredoxin (R02019, EC 1.17.4.1). Catalysed by ribonucleoside-diphosphate reductase alpha chain: BVIR_1098.
Step 4: dGDP <=> dGTP. ATP + dGDP <=> ADP + dGTP (R01857, EC 2.7.4.6). Catalysed by nucleoside-diphosphate kinase: BVIR_1070.
Step 5: New starting compound: CDP <=> dCDP. dCDP + Thioredoxin disulfide + H2O <=> Thioredoxin + CDP (R02024, EC 1.17.4.1). Catalysed by ribonucleoside-diphosphate reductase alpha chain: BVIR_1098.
Step 6: dCDP <=> dCTP. ATP + dCDP <=> ADP + dCTP (R02326, EC 2.7.4.6). Catalysed by nucleoside-diphosphate kinase: BVIR_1070.
Step 7: New starting compound: UDP <=> dUDP. dUDP + Thioredoxin disulfide + H2O <=> Thioredoxin + UDP (R02018, EC 1.17.4.1). Catalysed by ribonucleoside-diphosphate reductase alpha chain: BVIR_1098.
Step 8: dUDP <=> dUTP. ATP + dUDP <=> ADP + dUTP (R02331, EC 2.7.4.6). Catalysed by nucleoside-diphosphate kinase: BVIR_1070.

[Pimeloyl-ACP biosynthesis, BioC-BioH pathway, malonyl-ACP => pimeloyl-ACP (module M00572, partly present)]
Step 1: Malonyl-[acyl-carrier protein] <=> Malonyl-[acp] methyl ester. Reaction R09543. No gene is listed for this step.
Step 2: Malonyl-[acp] methyl ester <=> 3-Ketoglutaryl-[acp] methyl ester. Malonyl-[acp] methyl ester + Malonyl-[acyl-carrier protein] <=> 3-Ketoglutaryl-[acp] methyl ester + CO2 + Acyl-carrier protein (R10115, EC 2.3.1.179, 2.3.1.41). Catalysed by 3-oxoacyl-[acyl-carrier-protein] synthase I: BVIR_3153; 3-oxoacyl-[acyl-carrier-protein] synthase II: BVIR_1054, BVIR_1055, BVIR_345, BVIR_675.
Step 3: 3-Ketoglutaryl-[acp] methyl ester <=> 3-Hydroxyglutaryl-[acp] methyl ester. 3-Ketoglutaryl-[acp] methyl ester + NADPH + H+ <=> 3-Hydroxyglutaryl-[acp] methyl ester + NADP+ (R10116, EC 1.1.1.100). Catalysed by 3-oxoacyl-[acyl-carrier protein] reductase: BVIR_1053, BVIR_2998, BVIR_332, BVIR_673.
Step 4: 3-Hydroxyglutaryl-[acp] methyl ester <=> Enoylglutaryl-[acp] methyl ester. 3-Hydroxyglutaryl-[acp] methyl ester <=> Enoylglutaryl-[acp] methyl ester + H2O (R10117, EC 4.2.1.59). Catalysed by 3-hydroxyacyl-[acyl-carrier-protein] dehydratase: BVIR_1056, BVIR_2427.
Step 5: Enoylglutaryl-[acp] methyl ester <=> Glutaryl-[acp] methyl ester. Enoylglutaryl-[acp] methyl ester + NADPH + H+ <=> Glutaryl-[acp] methyl ester + NADP+ (R10118, EC 1.3.1.10). Catalysed by enoyl-[acyl-carrier protein] reductase I: BVIR_1962, BVIR_3154.
Step 6: Glutaryl-[acp] methyl ester <=> 3-Ketopimeloyl-[acp] methyl ester. Glutaryl-[acp] methyl ester + Malonyl-[acyl-carrier protein] <=> 3-Ketopimeloyl-[acp] methyl ester + CO2 + Acyl-carrier protein (R10119, EC 2.3.1.179, 2.3.1.41). Catalysed by 3-oxoacyl-[acyl-carrier-protein] synthase I: BVIR_3153; 3-oxoacyl-[acyl-carrier-protein] synthase II: BVIR_1054, BVIR_1055, BVIR_345, BVIR_675.
Step 7: 3-Ketopimeloyl-[acp] methyl ester <=> 3-Hydroxypimeloyl-[acp] methyl ester. 3-Ketopimeloyl-[acp] methyl ester + NADPH + H+ <=> 3-Hydroxypimeloyl-[acp] methyl ester + NADP+ (R10120, EC 1.1.1.100). Catalysed by 3-oxoacyl-[acyl-carrier protein] reductase: BVIR_1053, BVIR_2998, BVIR_332, BVIR_673.
Step 8: 3-Hydroxypimeloyl-[acp] methyl ester <=> Enoylpimeloyl-[acp] methyl ester. 3-Hydroxypimeloyl-[acp] methyl ester <=> Enoylpimeloyl-[acp] methyl ester + H2O (R10121, EC 4.2.1.59). Catalysed by 3-hydroxyacyl-[acyl-carrier-protein] dehydratase: BVIR_1056, BVIR_2427.
Step 9: Enoylpimeloyl-[acp] methyl ester <=> Pimeloyl-[acyl-carrier protein] methyl ester. Enoylpimeloyl-[acp] methyl ester + NADPH + H+ <=> Pimeloyl-[acyl-carrier protein] methyl ester + NADP+ (R10122, EC 1.3.1.10). Catalysed by enoyl-[acyl-carrier protein] reductase I: BVIR_1962, BVIR_3154.
Step 10: Pimeloyl-[acyl-carrier protein] methyl ester <=> Pimeloyl-[acyl-carrier protein]. Reaction R09725. No gene is listed for this step.

[Menaquinone biosynthesis, chorismate (+ polyprenyl-PP) => menaquinol (module M00116, partly present)]
Step 1: Chorismate <=> Isochorismate (R01717, EC 5.4.4.2). Catalysed by isochorismate synthase: BVIR_3122; menaquinone-specific isochorismate synthase: BVIR_918.
Step 2: Isochorismate <=> 2-Succinyl-5-enolpyruvyl-6-hydroxy-3-cyclohexene-1-carboxylate. Isochorismate + 2-Oxoglutarate <=> 2-Succinyl-5-enolpyruvyl-6-hydroxy-3-cyclohexene-1-carboxylate + CO2 (R08165, EC 2.2.1.9). Catalysed by 2-succinyl-5-enolpyruvyl-6-hydroxy-3-cyclohexene-1-carboxylate synthase: BVIR_917.
Step 3: 2-Succinyl-5-enolpyruvyl-6-hydroxy-3-cyclohexene-1-carboxylate <=> (1R,6R)-6-Hydroxy-2-succinylcyclohexa-2,4-diene-1-carboxylate. 2-Succinyl-5-enolpyruvyl-6-hydroxy-3-cyclohexene-1-carboxylate <=> (1R,6R)-6-Hydroxy-2-succinylcyclohexa-2,4-diene-1-carboxylate + Pyruvate (R08166, EC 4.2.99.20). Catalysed by 2-succinyl-6-hydroxy-2,4-cyclohexadiene-1-carboxylate synthase: BVIR_916.
Step 4: (1R,6R)-6-Hydroxy-2-succinylcyclohexa-2,4-diene-1-carboxylate <=> 2-Succinylbenzoate. Reaction R04031. No gene is listed for this step.
Step 5: 2-Succinylbenzoate <=> 2-Succinylbenzoyl-CoA. ATP + 2-Succinylbenzoate + CoA <=> AMP + Diphosphate + 2-Succinylbenzoyl-CoA (R04030, EC 6.2.1.26). Catalysed by o-succinylbenzoate---CoA ligase: BVIR_913.
Step 6: 2-Succinylbenzoyl-CoA <=> 1,4-Dihydroxy-2-naphthoyl-CoA. 2-Succinylbenzoyl-CoA <=> 1,4-Dihydroxy-2-naphthoyl-CoA + H2O (R07263, EC 4.1.3.36). Catalysed by naphthoate synthase: BVIR_915.
Step 7: 1,4-Dihydroxy-2-naphthoyl-CoA <=> 1,4-Dihydroxy-2-naphthoate. Reaction R07262. No gene is listed for this step.
Step 8: 1,4-Dihydroxy-2-naphthoate + all-trans-Polyprenyl diphosphate <=> Demethylmenaquinol. all-trans-Polyprenyl diphosphate + 1,4-Dihydroxy-2-naphthoate <=> Demethylmenaquinol + Diphosphate + CO2 (R10757, EC 2.5.1.74). Catalysed by 1,4-dihydroxy-2-naphthoate polyprenyltransferase: BVIR_563.
Step 9: Demethylmenaquinol <=> Menaquinol. Demethylmenaquinol + S-Adenosyl-L-methionine <=> Menaquinol + S-Adenosyl-L-homocysteine (R09736, EC 2.1.1.163). Catalysed by demethylmenaquinone methyltransferase / 2-methoxy-6-polyprenyl-1,4-benzoquinol methylase: BVIR_3183, BVIR_562.

[Ubiquinone biosynthesis, O2-independent, prokaryotes, chorismate (+ polyprenyl-PP) => ubiquinol (module M00989, partly present)]
Step 1: Chorismate <=> 4-Hydroxybenzoate. Reaction R01302. No gene is listed for this step.
Step 2: 4-Hydroxybenzoate + all-trans-Polyprenyl diphosphate <=> 4-Hydroxy-3-polyprenylbenzoate. all-trans-Polyprenyl diphosphate + 4-Hydroxybenzoate <=> 4-Hydroxy-3-polyprenylbenzoate + Diphosphate (R05000, EC 2.5.1.39). Catalysed by 4-hydroxybenzoate polyprenyltransferase: BVIR_752.
Step 3: 4-Hydroxy-3-polyprenylbenzoate <=> 2-Polyprenylphenol. 2-Polyprenylphenol + CO2 <=> 4-Hydroxy-3-polyprenylbenzoate (R04985, EC 4.1.1.98). Catalysed by 4-hydroxy-3-polyprenylbenzoate decarboxylase: BVIR_2623; flavin prenyltransferase: BVIR_2595.
Step 4: 2-Polyprenylphenol <=> 2-Polyprenyl-6-hydroxyphenol. 2-Polyprenylphenol + Prephenate + Acceptor <=> 2-Polyprenyl-6-hydroxyphenol + Phenylpyruvate + CO2 + Reduced acceptor (R13439, EC 1.97.1.15). Catalysed by 2-(all-trans-polyprenyl)phenol 6-hydroxylase (prephenate) UbiU: BVIR_2625; 2-(all-trans-polyprenyl)phenol 6-hydroxylase (prephenate) UbiV: BVIR_2626.
Step 5: 2-Polyprenyl-6-hydroxyphenol <=> 2-Polyprenyl-6-methoxyphenol. 2-Polyprenyl-6-hydroxyphenol + S-Adenosyl-L-methionine <=> 2-Polyprenyl-6-methoxyphenol + S-Adenosyl-L-homocysteine (R08769, EC 2.1.1.222). Catalysed by 2-polyprenyl-6-hydroxyphenyl methylase / 3-demethylubiquinone-9 3-methyltransferase: BVIR_297.
Step 6: 2-Polyprenyl-6-methoxyphenol <=> 2-Methoxy-6-all-trans-polyprenyl-1,4-benzoquinol. 2-Polyprenyl-6-methoxyphenol + Prephenate + Acceptor <=> 2-Methoxy-6-all-trans-polyprenyl-1,4-benzoquinol + Phenylpyruvate + CO2 + Reduced acceptor (R13440, EC 1.97.1.15). Catalysed by 2-(all-trans-polyprenyl)phenol 6-hydroxylase (prephenate) UbiU: BVIR_2625; 2-(all-trans-polyprenyl)phenol 6-hydroxylase (prephenate) UbiV: BVIR_2626.
Step 7: 2-Methoxy-6-all-trans-polyprenyl-1,4-benzoquinol <=> 5-Methoxy-2-methyl-3-(all-trans-polyprenyl)benzene-1,4-diol. S-Adenosyl-L-methionine + 2-Methoxy-6-all-trans-polyprenyl-1,4-benzoquinol <=> S-Adenosyl-L-homocysteine + 5-Methoxy-2-methyl-3-(all-trans-polyprenyl)benzene-1,4-diol (R09737, EC 2.1.1.201). Catalysed by demethylmenaquinone methyltransferase / 2-methoxy-6-polyprenyl-1,4-benzoquinol methylase: BVIR_3183, BVIR_562.
Step 8: 5-Methoxy-2-methyl-3-(all-trans-polyprenyl)benzene-1,4-diol <=> 3-Demethylubiquinol. 5-Methoxy-2-methyl-3-(all-trans-polyprenyl)benzene-1,4-diol + Prephenate + Acceptor <=> 3-Demethylubiquinol + Phenylpyruvate + CO2 + Reduced acceptor (R13441, EC 1.97.1.15). Catalysed by 2-(all-trans-polyprenyl)phenol 6-hydroxylase (prephenate) UbiU: BVIR_2625; 2-(all-trans-polyprenyl)phenol 6-hydroxylase (prephenate) UbiV: BVIR_2626.
Step 9: 3-Demethylubiquinol <=> Ubiquinol. S-Adenosyl-L-methionine + 3-Demethylubiquinol <=> S-Adenosyl-L-homocysteine + Ubiquinol (R12657, EC 2.1.1.64). Catalysed by 2-polyprenyl-6-hydroxyphenyl methylase / 3-demethylubiquinone-9 3-methyltransferase: BVIR_297.

[Formaldehyde assimilation, serine pathway (module M00346, partly present)]
Step 1: Glycine <=> L-Serine. 5,10-Methylenetetrahydrofolate + Glycine + H2O <=> Tetrahydrofolate + L-Serine (R00945, EC 2.1.2.1). Catalysed by glycine hydroxymethyltransferase: BVIR_2190.
Step 2: L-Serine <=> Hydroxypyruvate. Reaction R00588. No gene is listed for this step.
Step 3: Hydroxypyruvate <=> D-Glycerate. D-Glycerate + NAD+ <=> Hydroxypyruvate + NADH + H+ (R01388, EC 1.1.1.26). Catalysed by glyoxylate reductase: BVIR_3149.
Step 4: D-Glycerate <=> 2-Phospho-D-glycerate. D-Glycerate + ATP <=> 2-Phospho-D-glycerate + ADP (R08572, EC 2.7.1.165). Catalysed by glycerate 2-kinase: BVIR_1066.
Step 5: 2-Phospho-D-glycerate <=> Phosphoenolpyruvate. Reaction R00658 (BVIR_1930), as in step 9 of module M00001.
Step 6: Phosphoenolpyruvate <=> Oxaloacetate. Reaction R00345. No gene is listed for this step.
Step 7: Oxaloacetate <=> (S)-Malate. Reaction R00342 (BVIR_2648), as in step 10 of module M00009.
Step 8: (S)-Malate <=> L-Malyl-CoA. Reaction R01256. No gene is listed for this step.
Step 9: L-Malyl-CoA <=> Glyoxylate. Reaction R00473 (BVIR_1803), as in step 10 of module M00373.
Step 10: Glyoxylate <=> Glycine. Reaction R00588. No gene is listed for this step.

[De novo pyrimidine biosynthesis, glutamine (+ PRPP) => UMP (module M00051, partly present)]
Step 1: L-Glutamine <=> Carbamoyl phosphate. 2 ATP + L-Glutamine + HCO3- + H2O <=> 2 ADP + Orthophosphate + L-Glutamate + Carbamoyl phosphate (R00575, EC 6.3.5.5). Catalysed by carbamoyl-phosphate synthase large subunit: BVIR_872; carbamoyl-phosphate synthase small subunit: BVIR_894.
Step 2: Carbamoyl phosphate <=> N-Carbamoyl-L-aspartate. Carbamoyl phosphate + L-Aspartate <=> Orthophosphate + N-Carbamoyl-L-aspartate (R01397, EC 2.1.3.2). Catalysed by aspartate carbamoyltransferase catalytic subunit: BVIR_1655.
Step 3: N-Carbamoyl-L-aspartate <=> (S)-Dihydroorotate. (S)-Dihydroorotate + H2O <=> N-Carbamoyl-L-aspartate (R01993, EC 3.5.2.3). Catalysed by dihydroorotase: BVIR_1656, BVIR_698.
Step 4: (S)-Dihydroorotate <=> Orotate. (S)-Dihydroorotate + Quinone <=> Orotate + Hydroquinone (R01868, EC 1.3.5.2). Catalysed by dihydroorotate dehydrogenase: BVIR_3080.
Step 5: Orotate + 5-Phospho-alpha-D-ribose 1-diphosphate <=> Orotidine 5'-phosphate. Orotidine 5'-phosphate + Diphosphate <=> Orotate + 5-Phospho-alpha-D-ribose 1-diphosphate (R01870, EC 2.4.2.10). Catalysed by orotate phosphoribosyltransferase: BVIR_697.
Step 6: Orotidine 5'-phosphate <=> UMP. Orotidine 5'-phosphate <=> UMP + CO2 (R00965, EC 4.1.1.23). Catalysed by orotidine-5'-phosphate decarboxylase: BVIR_2933.

[Pyrimidine deoxyribonucleotide biosynthesis, UDP => dTTP (module M00938, partly present)]
Step 1: UDP <=> dUDP. Reaction R02018 (BVIR_1098), as in step 7 of module M00053.
Step 2: dUDP <=> dUTP. Reaction R02331 (BVIR_1070), as in step 8 of module M00053.
Step 3: dUTP <=> dUMP. dUTP + H2O <=> dUMP + Diphosphate (R02100, EC 3.6.1.23). Catalysed by dUTP diphosphatase: BVIR_3188.
Step 4: dUMP <=> dTMP. dUMP + 5,10-Methylenetetrahydrofolate <=> Dihydrofolate + dTMP (R02101, EC 2.1.1.45). Catalysed by thymidylate synthase: BVIR_3053.
Step 5: dTMP <=> dTDP. ATP + dTMP <=> ADP + dTDP (R02094, EC 2.7.4.9). Catalysed by dTMP kinase: BVIR_1631.
Step 6: dTDP <=> dTTP. ATP + dTDP <=> ADP + dTTP (R02093, EC 2.7.4.6). Catalysed by nucleoside-diphosphate kinase: BVIR_1070.

[Pyridoxal phosphate biosynthesis, erythrose-4P => pyridoxal-P (module M00124, partly present)]
Step 1: D-Erythrose 4-phosphate <=> 4-Phospho-D-erythronate. Reaction R01825. No gene is listed for this step.
Step 2: 4-Phospho-D-erythronate <=> 2-Oxo-3-hydroxy-4-phosphobutanoate. Reaction R04210. No gene is listed for this step.
Step 3: 2-Oxo-3-hydroxy-4-phosphobutanoate <=> O-Phospho-4-hydroxy-L-threonine. O-Phospho-4-hydroxy-L-threonine + 2-Oxoglutarate <=> 2-Oxo-3-hydroxy-4-phosphobutanoate + L-Glutamate (R05085, EC 2.6.1.52). Catalysed by phosphoserine aminotransferase: BVIR_3041.
Step 4: O-Phospho-4-hydroxy-L-threonine <=> 2-Amino-3-oxo-4-phosphonooxybutyrate. O-Phospho-4-hydroxy-L-threonine + NAD+ <=> 2-Amino-3-oxo-4-phosphonooxybutyrate + NADH + H+ (R05681, EC 1.1.1.262). Catalysed by 4-hydroxythreonine-4-phosphate dehydrogenase: BVIR_680.
Step 5: 2-Amino-3-oxo-4-phosphonooxybutyrate <=> 3-Amino-2-oxopropyl phosphate. 2-Amino-3-oxo-4-phosphonooxybutyrate <=> 3-Amino-2-oxopropyl phosphate + CO2 (R07406, EC 1.1.1.262). Catalysed by 4-hydroxythreonine-4-phosphate dehydrogenase: BVIR_680.
Step 6: 3-Amino-2-oxopropyl phosphate <=> Pyridoxine phosphate. 3-Amino-2-oxopropyl phosphate + 1-Deoxy-D-xylulose 5-phosphate <=> Pyridoxine phosphate + Orthophosphate + 2 H2O (R05838, EC 2.6.99.2). Catalysed by pyridoxine 5-phosphate synthase: BVIR_809.
Step 7: Pyridoxine phosphate <=> Pyridoxal phosphate. Pyridoxine phosphate + Oxygen <=> Hydrogen peroxide + Pyridoxal phosphate (R00278, EC 1.4.3.5). Catalysed by pyridoxamine 5'-phosphate oxidase: BVIR_1965.

[Leucine degradation, leucine => acetoacetate + acetyl-CoA (module M00036, partly present)]
Step 1: L-Leucine <=> 4-Methyl-2-oxopentanoate. L-Leucine + 2-Oxoglutarate <=> 4-Methyl-2-oxopentanoate + L-Glutamate (R01090, EC 2.6.1.42). Catalysed by branched-chain amino acid aminotransferase: BVIR_2453.
Step 2: 4-Methyl-2-oxopentanoate + Enzyme N6-(lipoyl)lysine => [Dihydrolipoyllysine-residue (2-methylpropanoyl)transferase] S-(3-methylbutanoyl)dihydrolipoyllysine. Reaction R07601 then R07602. No gene is listed for this step.
Step 3: [Dihydrolipoyllysine-residue (2-methylpropanoyl)transferase] S-(3-methylbutanoyl)dihydrolipoyllysine <=> 3-Methylbutanoyl-CoA + Enzyme N6-(dihydrolipoyl)lysine. Reaction R04097. No gene is listed for this step.
Step 4: Enzyme N6-(dihydrolipoyl)lysine <=> Enzyme N6-(lipoyl)lysine. Reaction R07618 (BVIR_1925, BVIR_2641), as in step 6 of module M00009.
Step 5: From the product of step 3: 3-Methylbutanoyl-CoA <=> 3-Methylcrotonyl-CoA. 3-Methylbutanoyl-CoA + FAD <=> 3-Methylcrotonyl-CoA + FADH2 (R04095, EC 1.3.8.4). Catalysed by isovaleryl-CoA dehydrogenase: BVIR_1423.
Step 6: 3-Methylcrotonyl-CoA <=> 3-Methylglutaconyl-CoA. ATP + 3-Methylcrotonyl-CoA + HCO3- <=> ADP + Orthophosphate + 3-Methylglutaconyl-CoA (R04138, EC 6.4.1.4). Catalysed by 3-methylcrotonyl-CoA carboxylase alpha subunit: BVIR_1451; 3-methylcrotonyl-CoA carboxylase beta subunit: BVIR_1435.
Step 7: 3-Methylglutaconyl-CoA <=> (S)-3-Hydroxy-3-methylglutaryl-CoA. Reaction R02085. No gene is listed for this step.
Step 8: (S)-3-Hydroxy-3-methylglutaryl-CoA <=> Acetoacetate. Reaction R01360. No gene is listed for this step.

[Pantothenate biosynthesis, valine/L-aspartate => pantothenate (module M00119, partly present)]
Step 1: L-Valine <=> 3-Methyl-2-oxobutanoic acid. Reaction R01214 (BVIR_2453), as in step 5 of module M00019.
Step 2: 3-Methyl-2-oxobutanoic acid <=> 2-Dehydropantoate. 5,10-Methylenetetrahydrofolate + 3-Methyl-2-oxobutanoic acid + H2O <=> Tetrahydrofolate + 2-Dehydropantoate (R01226, EC 2.1.2.11). Catalysed by 3-methyl-2-oxobutanoate hydroxymethyltransferase: BVIR_657.
Step 3: 2-Dehydropantoate <=> (R)-Pantoate. Reaction R02472. No gene is listed for this step.
Step 4: New starting compound: L-Aspartate <=> beta-Alanine. L-Aspartate <=> beta-Alanine + CO2 (R00489, EC 4.1.1.11). Catalysed by aspartate 1-decarboxylase: BVIR_423.
Step 5: (R)-Pantoate + beta-Alanine <=> Pantothenate. ATP + (R)-Pantoate + beta-Alanine <=> AMP + Diphosphate + Pantothenate (R02473, EC 6.3.2.1). Catalysed by pantoate--beta-alanine ligase: BVIR_1453.

[Assimilatory sulfate reduction, sulfate => H2S (module M00176, partly present)]
Step 1: Sulfate <=> Adenylyl sulfate. ATP + Sulfate <=> Diphosphate + Adenylyl sulfate (R00529, EC 2.7.7.4). Catalysed by bifunctional enzyme CysN/CysC: BVIR_2052, BVIR_3034; sulfate adenylyltransferase subunit 2: BVIR_2053, BVIR_3033.
Step 2: Adenylyl sulfate <=> 3'-Phosphoadenylyl sulfate. ATP + Adenylyl sulfate <=> ADP + 3'-Phosphoadenylyl sulfate (R00509, EC 2.7.1.25). Catalysed by bifunctional enzyme CysN/CysC: BVIR_2052, BVIR_3034.
Step 3: 3'-Phosphoadenylyl sulfate <=> Sulfite. Thioredoxin + 3'-Phosphoadenylyl sulfate <=> Thioredoxin disulfide + Sulfite + Adenosine 3',5'-bisphosphate (R02021, EC 1.8.4.8). Catalysed by phosphoadenosine phosphosulfate reductase: BVIR_2055.
Step 4: Sulfite <=> Hydrogen sulfide. Hydrogen sulfide + 3 NADP+ + 3 H2O <=> Sulfite + 3 NADPH + 3 H+ (R00858, EC 1.8.1.2). Catalysed by sulfite reductase (NADPH) hemoprotein beta-component: BVIR_2056.

[Adenine ribonucleotide degradation, AMP => Urate (module M00958, partly present)]
Step 1: AMP <=> IMP. Reaction R00181. No gene is listed for this step.
Step 2: IMP <=> Inosine. IMP + H2O <=> Inosine + Orthophosphate (R01126, EC 3.1.3.5). Catalysed by 5'/3'-nucleotidase: BVIR_1556; 5'-nucleotidase / UDP-sugar diphosphatase: BVIR_1602.
Step 3: From the substrate of step 1: AMP <=> Adenosine. AMP + H2O <=> Adenosine + Orthophosphate (R00183, EC 3.1.3.5). Catalysed by 5'/3'-nucleotidase: BVIR_1556; 5'-nucleotidase / UDP-sugar diphosphatase: BVIR_1602.
Step 4: Adenosine <=> Inosine. Adenosine + H2O <=> Inosine + Ammonia (R01560, EC 3.5.4.4). Catalysed by purine-nucleoside/S-methyl-5'-thioadenosine phosphorylase / adenosine deaminase: BVIR_2474.
Step 5: Inosine <=> Hypoxanthine. Inosine + Orthophosphate <=> Hypoxanthine + alpha-D-Ribose 1-phosphate (R01863, EC 2.4.2.1). Catalysed by purine-nucleoside/S-methyl-5'-thioadenosine phosphorylase / adenosine deaminase: BVIR_2474.
Step 6: Hypoxanthine <=> Xanthine. Reaction R01768 or R01769. No gene is listed for this step.
Step 7: Xanthine <=> Urate. Reaction R02103 or R02107. No gene is listed for this step.

[GABA (gamma-Aminobutyrate) shunt (module M00027, partly present)]
Step 1: L-Glutamate <=> 4-Aminobutanoate. Reaction R00261. No gene is listed for this step.
Step 2: 4-Aminobutanoate <=> Succinate semialdehyde. 4-Aminobutanoate + Pyruvate <=> Succinate semialdehyde + L-Alanine (R10178, EC 2.6.1.96). Catalysed by 4-aminobutyrate---pyruvate transaminase: BVIR_1905.
Step 3: Succinate semialdehyde <=> Succinate. Succinate semialdehyde + NAD+ + H2O <=> Succinate + NADH + H+ (R00713, EC 1.2.1.16). Catalysed by succinate-semialdehyde dehydrogenase / glutarate-semialdehyde dehydrogenase: BVIR_1820. Alternatively: Succinate semialdehyde + NADP+ + H2O <=> Succinate + NADPH + H+ (R00714, EC 1.2.1.16, 1.2.1.79). Catalysed by succinate-semialdehyde dehydrogenase / glutarate-semialdehyde dehydrogenase: BVIR_1820.

[Methionine degradation (module M00035, partly present)]
Step 1: L-Methionine <=> S-Adenosyl-L-methionine. Orthophosphate + Diphosphate + S-Adenosyl-L-methionine <=> ATP + L-Methionine + H2O (R00177, EC 2.5.1.6). Catalysed by S-adenosylmethionine synthetase: BVIR_622.
Step 2: S-Adenosyl-L-methionine <=> S-Adenosyl-L-homocysteine. Reaction R04858. No gene is listed for this step.
Step 3: S-Adenosyl-L-homocysteine <=> L-Homocysteine. S-Adenosyl-L-homocysteine + H2O <=> Adenosine + L-Homocysteine (R00192, EC 3.13.2.1). Catalysed by adenosylhomocysteinase: BVIR_3109.
Step 4: L-Serine + L-Homocysteine <=> L-Cystathionine. Reaction R01290 (BVIR_363), as in step 1 of module M00338.

[CMP-KDO biosynthesis, ribulose-5P => CMP-KDO (module M00063, partly present)]
Step 1: D-Ribulose 5-phosphate <=> D-Arabinose 5-phosphate. D-Arabinose 5-phosphate <=> D-Ribulose 5-phosphate (R01530, EC 5.3.1.13). Catalysed by arabinose-5-phosphate isomerase: BVIR_2579.
Step 2: D-Arabinose 5-phosphate <=> 3-Deoxy-D-manno-octulosonate 8-phosphate. 3-Deoxy-D-manno-octulosonate 8-phosphate + Orthophosphate <=> Phosphoenolpyruvate + D-Arabinose 5-phosphate + H2O (R03254, EC 2.5.1.55). Catalysed by 2-dehydro-3-deoxyphosphooctonate aldolase (KDO 8-P synthase): BVIR_1936.
Step 3: 3-Deoxy-D-manno-octulosonate 8-phosphate <=> 3-Deoxy-D-manno-octulosonate. Reaction R03350. No gene is listed for this step.
